# Cardiolipin Biosynthesis CL(a-13:0/16:0/i-18:0/i-24:0) (SMP0314561)

Organism: Mus musculus
Category: Metabolite Pathway / Metabolic

## Description
Cardiolipin (CL) is an important component of the inner mitochondrial membrane where it constitutes about 20% of the total lipid composition. It is essential for the optimal function of numerous enzymes that are involved in mitochondrial energy metabolism (Wikipedia). Cardiolipin biosynthesis occurs mainly in the mitochondria, but there also exists an alternative synthesis route for CDP-diacylglycerol that takes place in the endoplasmic reticulum. This second route may supplement this pathway. All membrane-localized enzymes are coloured dark green in the image. First, dihydroxyacetone phosphate (or glycerone phosphate) from glycolysis is used by the cytosolic enzyme glycerol-3-phosphate dehydrogenase [NAD(+)] to synthesize sn-glycerol 3-phosphate. Second, the mitochondrial outer membrane enzyme glycerol-3-phosphate acyltransferase esterifies an acyl-group to the sn-1 position of sn-glycerol 3-phosphate to form 1-acyl-sn-glycerol 3-phosphate (lysophosphatidic acid or LPA). Third, the enzyme 1-acyl-sn-glycerol-3-phosphate acyltransferase converts LPA into phosphatidic acid (PA or 1,2-diacyl-sn-glycerol 3-phosphate) by esterifying an acyl-group to the sn-2 position of the glycerol backbone. PA is then transferred to the inner mitochondrial membrane to continue cardiolipin synthesis. Fourth, magnesium-dependent phosphatidate cytidylyltransferase catalyzes the conversion of PA into CDP-diacylglycerol. Fifth, CDP-diacylglycerol--glycerol-3-phosphate 3-phosphatidyltransferase synthesizes phosphatidylglycerophosphate (PGP). Sixth, phosphatidylglycerophosphatase and protein-tyrosine phosphatase dephosphorylates PGP to form phosphatidylglycerol (PG). Last, cardiolipin synthase catalyzes the synthesis of cardiolipin by transferring a phosphatidyl group from a second CDP-diacylglycerol to PG. It requires a divalent metal cation cofactor.

## References
PMID 3027100, PMID 3755721, PMID 3015943, PMID 1721057, PMID 16682971, PMID 16141072